Mada106 (Talon-Jost/SynCom): reductive TCA cycle I
Organism: an organism or community that the file does not name
26 reactions and 11 genes.

1. (S)-malate:NAD+ oxidoreductase (rxn00248_c0), EC 1.1.1.37
   NAD + L-Malate ⇌ H+ + NADH + Oxaloacetate  (cytosol)
   Genes: gnl_DSMZ_unitig_0_quiver_consensus_2414239_2415225
   KEGG R00342; MetaNetX MNXR101439

2. Pyruvate:carbon-dioxide ligase (ADP-forming) (rxn00250_c0), EC 6.4.1.1
   Pyruvate + ATP + H2CO3 → Phosphate + H+ + ADP + Oxaloacetate  (cytosol)
   Genes: gnl_DSMZ_unitig_0_quiver_consensus_1919653_1923021
   KEGG R00344; MetaNetX MNXR102391

3. (S)-malate hydro-lyase (fumarate-forming) (rxn00799_c0), EC 4.2.1.2
   L-Malate ⇌ H2O + Fumarate  (cytosol)
   Genes: gnl_DSMZ_unitig_0_quiver_consensus_3036938_3035538
   KEGG R01082; MetaNetX MNXR99705

4. fumarate reductase (rxn08527_c0), EC 1.3.5.1
   Fumarate + Menaquinol 8 → Succinate + Menaquinone 8  (cytosol)
   Genes: gnl_DSMZ_unitig_0_quiver_consensus_2559873_2559301 and (gnl_DSMZ_unitig_0_quiver_consensus_2561822_2559876 or gnl_DSMZ_unitig_0_quiver_consensus_2628142_2626586)

5. Succinate:CoA ligase (ADP-forming) (rxn00285_c0), EC 6.2.1.5
   ATP + CoA + Succinate ⇌ Phosphate + ADP + Succinyl-CoA  (cytosol)
   Genes: gnl_DSMZ_unitig_0_quiver_consensus_2429288_2428407 and gnl_DSMZ_unitig_0_quiver_consensus_2430488_2429346
   KEGG R00405; MetaNetX MNXR104635

6. 2-oxoglutarate synthase (rxn31312_c0), EC 1.2.7.3, 1.2.7.9
   H+ + CO2 + Succinyl-CoA + 2 Reducedferredoxin ⇌ 2-Oxoglutarate + CoA + 2 Oxidizedferredoxin  (cytosol)
   Genes: gnl_DSMZ_unitig_0_quiver_consensus_468288_466462

7. fumarate reductase complex (i.e. FRD, involved in anaerobic respiration, repressed in aerobic respiration) (rxn09272_c0), EC 1.3.5.1
   Succinate + Ubiquinone-8 → Fumarate + Ubiquinol-8  (cytosol)
   Genes: gnl_DSMZ_unitig_0_quiver_consensus_2561822_2559876 or gnl_DSMZ_unitig_0_quiver_consensus_2628142_2626586

8. fumarate reductase (rxn08528_c0), EC 1.3.5.1
   Fumarate + 2-Demethylmenaquinol 8 → Succinate + 2-Demethylmenaquinone 8  (cytosol)
   Genes: gnl_DSMZ_unitig_0_quiver_consensus_2559873_2559301 and (gnl_DSMZ_unitig_0_quiver_consensus_2561822_2559876 or gnl_DSMZ_unitig_0_quiver_consensus_2628142_2626586)

9. Succinic dehydrogenase (rxn09417_c0), EC 1.3.5.1
   Succinate + Ubiquinone-6 → Fumarate + Ubiquinol-6  (cytosol)
   Genes: gnl_DSMZ_unitig_0_quiver_consensus_2561822_2559876 or gnl_DSMZ_unitig_0_quiver_consensus_2628142_2626586

10. succinate dehydrogenase (menaquinol 7:0 proton) (rxn13706_c0), EC 1.3.5.1
   Fumarate [cytosol] + mql7 [extracellular space] ⇌ Succinate [cytosol] + Menaquinone 7 [extracellular space]
   Genes: gnl_DSMZ_unitig_0_quiver_consensus_2559873_2559301 and (gnl_DSMZ_unitig_0_quiver_consensus_2561822_2559876 or gnl_DSMZ_unitig_0_quiver_consensus_2628142_2626586)

11. succinate dehydrogenase (methylmenaquinol 7: 0proton) (rxn13707_c0), EC 1.3.5.1
   Fumarate [cytosol] + methymenaquinol 7 [extracellular space] → Succinate [cytosol] + methylmenaquinone 7 [extracellular space]
   Genes: gnl_DSMZ_unitig_0_quiver_consensus_2559873_2559301 and (gnl_DSMZ_unitig_0_quiver_consensus_2561822_2559876 or gnl_DSMZ_unitig_0_quiver_consensus_2628142_2626586)

12. citrate hydroxymutase (rxn00973_c0), EC 4.2.1.3, 4.2.1.4
   Citrate ⇌ Isocitrate  (cytosol)
   Genes: gnl_DSMZ_unitig_0_quiver_consensus_1393184_1395997
   KEGG R01324; MetaNetX MNXR95384

13. Isocitrate:NADP+ oxidoreductase (decarboxylating) (rxn00198_c0), EC 1.1.1.42
   NADP + Isocitrate → CO2 + 2-Oxoglutarate + NADPH  (cytosol)
   Genes: gnl_DSMZ_unitig_0_quiver_consensus_2386316_2388526
   KEGG R00267; MetaNetX MNXR100781

14. Isocitrate:NADP+ oxidoreductase (decarboxylating) (rxn01387_c0), EC 1.1.1.42
   NADP + Isocitrate ⇌ H+ + NADPH + Oxalosuccinate  (cytosol)
   Genes: gnl_DSMZ_unitig_0_quiver_consensus_2386316_2388526
   KEGG R01899; MetaNetX MNXR105340

15. oxalosuccinate carboxy-lyase (2-oxoglutarate-forming) (rxn00199_c0), EC 1.1.1.42
   H+ + Oxalosuccinate → CO2 + 2-Oxoglutarate  (cytosol)
   Genes: gnl_DSMZ_unitig_0_quiver_consensus_2386316_2388526
   KEGG R00268; MetaNetX MNXR105305

16. Isocitrate:NADP+ oxidoreductase (rxn15278_c0), EC 1.1.1.42
   NADP + D-threo-Isocitric acid ⇌ H+ + NADPH + Oxalosuccinate  (cytosol)
   Genes: gnl_DSMZ_unitig_0_quiver_consensus_2386316_2388526

17. Isocitrate:NADP+ oxidoreductase (rxn15279_c0), EC 1.1.1.42
   NADP + D-erythro-Isocitric acid ⇌ H+ + NADPH + Oxalosuccinate  (cytosol)
   Genes: gnl_DSMZ_unitig_0_quiver_consensus_2386316_2388526

18. isocitrate hydro-lyase (cis-aconitate-forming) (rxn01388_c0), EC 4.2.1.3, 4.2.1.4
   Isocitrate ⇌ H2O + cis-Aconitate  (cytosol)
   Genes: gnl_DSMZ_unitig_0_quiver_consensus_1393184_1395997
   KEGG R01900; MetaNetX MNXR95387

19. citrate hydro-lyase (cis-aconitate-forming) (rxn00974_c0), EC 4.2.1.3, 4.2.1.4
   Citrate ⇌ H2O + cis-Aconitate  (cytosol)
   Genes: gnl_DSMZ_unitig_0_quiver_consensus_1393184_1395997
   KEGG R01325; MetaNetX MNXR95386

20. isocitrate hydro-lyase (cis-aconitate-forming) (rxn15280_c0), EC 4.2.1.3, 4.2.1.4
   D-threo-Isocitric acid ⇌ H2O + cis-Aconitate  (cytosol)
   Genes: gnl_DSMZ_unitig_0_quiver_consensus_1393184_1395997

21. isocitrate hydro-lyase (cis-aconitate-forming) (rxn15281_c0), EC 4.2.1.3, 4.2.1.4
   D-erythro-Isocitric acid ⇌ H2O + cis-Aconitate  (cytosol)
   Genes: gnl_DSMZ_unitig_0_quiver_consensus_1393184_1395997

22. Itaconate:CoA ligase (ADP-forming) (rxn01731_c0), EC 6.2.1.5
   H+ + ATP + CoA + Itaconate ⇌ Phosphate + ADP + Itaconyl-CoA  (cytosol)
   Genes: gnl_DSMZ_unitig_0_quiver_consensus_2429288_2428407 and gnl_DSMZ_unitig_0_quiver_consensus_2430488_2429346
   KEGG R02404; MetaNetX MNXR100884

23. citrate hydroxymutase (rxn15171_c0), EC 4.2.1.3, 4.2.1.4
   Citrate ⇌ D-threo-Isocitric acid  (cytosol)
   Genes: gnl_DSMZ_unitig_0_quiver_consensus_1393184_1395997

24. Isocitrate:NADP+ oxidoreductase (decarboxylating) (rxn15022_c0), EC 1.1.1.42
   NADP + D-threo-Isocitric acid → CO2 + 2-Oxoglutarate + NADPH  (cytosol)
   Genes: gnl_DSMZ_unitig_0_quiver_consensus_2386316_2388526

25. citrate hydroxymutase (rxn15172_c0), EC 4.2.1.3, 4.2.1.4
   Citrate ⇌ D-erythro-Isocitric acid  (cytosol)
   Genes: gnl_DSMZ_unitig_0_quiver_consensus_1393184_1395997

26. Isocitrate:NADP+ oxidoreductase (decarboxylating) (rxn15023_c0), EC 1.1.1.42
   NADP + D-erythro-Isocitric acid → CO2 + 2-Oxoglutarate + NADPH  (cytosol)
   Genes: gnl_DSMZ_unitig_0_quiver_consensus_2386316_2388526